# Cardiolipin Biosynthesis CL(12:0/13:0/14:0/17:0) (SMP0263877)

Organism: Mus musculus
Category: Metabolite Pathway / Metabolic

## Summary
Cardiolipin (CL) is an important component of the inner mitochondrial membrane where it constitutes about 20% of the total lipid composition. It is essential for the optimal function of numerous enzymes that are involved in mitochondrial energy metabolism (Wikipedia). Cardiolipin biosynthesis occurs mainly in the mitochondria, but there also exists an alternative synthesis route for CDP-diacylglycerol that takes place in the endoplasmic reticulum. This second route may supplement this pathway. All membrane-localized enzymes are coloured dark green in the image. First, dihydroxyacetone phosphate (or glycerone phosphate) from glycolysis is used by the cytosolic enzyme glycerol-3-phosphate dehydrogenase [NAD(+)] to synthesize sn-glycerol 3-phosphate. Second, the mitochondrial outer membrane enzyme glycerol-3-phosphate acyltransferase esterifies an acyl-group to the sn-1 position of sn-glycerol 3-phosphate to form 1-acyl-sn-glycerol 3-phosphate (lysophosphatidic acid or LPA). Third, the enzyme 1-acyl-sn-glycerol-3-phosphate acyltransferase converts LPA into phosphatidic acid (PA or 1,2-diacyl-sn-glycerol 3-phosphate) by esterifying an acyl-group to the sn-2 position of the glycerol backbone. PA is then transferred to the inner mitochondrial membrane to continue cardiolipin synthesis. Fourth, magnesium-dependent phosphatidate cytidylyltransferase catalyzes the conversion of PA into CDP-diacylglycerol. Fifth, CDP-diacylglycerol--glycerol-3-phosphate 3-phosphatidyltransferase synthesizes phosphatidylglycerophosphate (PGP). Sixth, phosphatidylglycerophosphatase and protein-tyrosine phosphatase dephosphorylates PGP to form phosphatidylglycerol (PG). Last, cardiolipin synthase catalyzes the synthesis of cardiolipin by transferring a phosphatidyl group from a second CDP-diacylglycerol to PG. It requires a divalent metal cation cofactor.

## References
PMID 3027100, PMID 3755721, PMID 3015943, PMID 1721057, PMID 16682971, PMID 16141072